Path2Models BMID000000141698: Reactions with no subsystem (part 1 of 3)
Organism: Haemophilus influenzae F3031
499 reactions and 263 genes.

reaction | equation | compartment | EC | gene rule | PMID
MNXR1171_i: citrate oxaloacetate-lyase (forming acetate from the pro-S carboxymethyl group of citrate) | citrate <=> acetate + oxaloacetate | intracellular | 4.1.3.6 | HIBPF00260 or HIBPF00270 or HIBPF00280 or MetaCyc_GJN7_24_MONOMER or MetaCyc_GJN7_25_MONOMER | -
MNXR15807_i: O3-acetyl-L-serine:thiosulfate 2-amino-2-carboxyethyltransferase (reducing, L-cysteine-forming) | H(+) + thioredoxin + trioxidosulfanidosulfate(1-) + O-acetyl-L-serine zwitterion <=> thioredoxin disulfide + acetate + L-cysteine zwitterion + HSO(3)(-) | intracellular | 2.5.1.47, 2.5.1.49, 4.2.99.8 | HIBPF11650 | -
MNXR20224_i | acetate + ATP + a [citrate-lyase] (thiol form) <=> diphosphate(3-) + AMP + a [citrate-lyase] (acetyl form) | intracellular | 6.2.1.22 | MetaCyc_GJN7_27_MONOMER | -
MNXR20228_i | oxaloacetate + a [citrate-lyase] (acetyl form) <=> a [citrate-lyase] (citryl form) | intracellular | 4.1.3.34 | MetaCyc_GJN7_24_MONOMER or MetaCyc_GJN7_25_MONOMER | -
MNXR20229_i | citrate + a [citrate-lyase] (acetyl form) <=> a [citrate-lyase] (citryl form) + acetate | intracellular | 2.8.3.10 | MetaCyc_GJN7_24_MONOMER or MetaCyc_GJN7_25_MONOMER | -
MNXR20227_i | 6 H2O + a [citrate-lyase] (acetyl form) <=> 6 acetate + a [citrate-lyase] (thiol form) | intracellular | 3.1.2.16 | - | -
MNXR19391_i | S-acetylphosphopantotheine(2-) + a [citrate-lyase] (thiol form) <=> D-pantetheine 4'-phosphate + a [citrate-lyase] (acetyl form) | intracellular | 2.3.1.49 | - | -
MNXR15376_i: O3-Acetyl-L-serine acetate-lyase (adding hydrogen sulfide) | 2 H(+) + acetate + L-selenocysteine zwitterion <=> H(+) + O-acetyl-L-serine zwitterion + hydrogen selenide | intracellular | 2.5.1.47 | MetaCyc_GJN7_1066_MONOMER | -
MNXR24844_i | ATP + a tRNA precursor + 2 CTP(3-) <=> 3 diphosphate(3-) + a tRNA containing a 3' CCA end | intracellular | 2.7.7.72 | MetaCyc_GJN7_913_MONOMER | -
MNXR63860_i | H(+) + MoO2-molybdopterin cofactor + GTP <=> diphosphate(3-) + Mo(VI)-molybdopterin guanine dinucleotide | intracellular | 2.7.7.77 | MetaCyc_GJN7_1311_MONOMER or MetaCyc_GJN7_1318_MONOMER | -
MNXR55224_i | H(+) + 1,4-dihydroxy-2-naphthoate + all-trans-Octaprenyl diphosphate <=> diphosphate(3-) + CO(2) + 2-demethylmenaquinol-8 | intracellular | 2.5.1.74 | MetaCyc_GJN7_1666_MONOMER | -
MNXR4132_i: pyruvate:NAD+ 2-oxidoreductase (CoA-acetylating) | CoA + pyruvate + NAD(+) <=> NADH(2-) + CO(2) + acetyl-CoA(4-) | intracellular | 1.2.1.-, 1.2.1.51, 1.2.4.1, 1.8.1.4, 2.3.1.12 | HIBPF06070 or HIBPF06080 or HIBPF06090 or HIBPF20040 or MetaCyc_GJN7_550_MONOMER | -
MNXR48676_i: Acetyl-CoA:carbon-dioxide ligase (ADP-forming) | acetyl-CoA(4-) + Carboxybiotin-carboxyl-carrier protein <=> malonyl-CoA(5-) + Holo-[carboxylase] | intracellular | 6.4.1.2 | HIBPF06440 or HIBPF12760 or HIBPF12770 or HIBPF19290 | -
MNXR48675_i: biotin-carboxyl-carrier-protein:carbon-dioxide ligase (ADP-forming) | ATP + bicarbonate + Holo-[carboxylase] <=> Carboxybiotin-carboxyl-carrier protein + ADP + phosphate | intracellular | 6.3.4.14 | HIBPF12760 or HIBPF06440 or HIBPF12770 or HIBPF19290 | -
MNXR19386_i | CoA + CO(2) + an acetoacetyl-[acp] <=> acetyl-CoA(4-) + a malonyl-[acp] | intracellular | 2.3.1.180 | MetaCyc_GJN7_787_MONOMER or MetaCyc_GJN7_1821_MONOMER | -
MNXR47463_i | CO(2) + an acetoacetyl-[acp] + holo-[acyl-carrier protein] <=> acetyl-[acyl-carrier protein] + a malonyl-[acp] | intracellular | 2.3.1.41 | MetaCyc_GJN7_787_MONOMER or MetaCyc_GJN7_1821_MONOMER | -
MNXR36837_i | CO(2) + a 3-oxoacyl-[acp] + holo-[acyl-carrier protein] <=> a 2,3,4-saturated fatty acyl-[acp] + a malonyl-[acp] | intracellular | 2.3.1.41 | MetaCyc_GJN7_787_MONOMER or MetaCyc_GJN7_1821_MONOMER | -
MNXR20330_i | H(+) + NADH(2-) + a trans-2-enoyl-[acyl-carrier protein] <=> a 2,3,4-saturated fatty acyl-[acp] + NAD(+) | intracellular | 1.3.1.9 | - | -
MNXR20331_i | H(+) + a trans-2-enoyl-[acyl-carrier protein] + NADPH <=> NADP(+) + a 2,3,4-saturated fatty acyl-[acp] | intracellular | 1.3.1.10 | - | -
MNXR63931_i | a 1,2-diacylglycerol-3-phosphate + holo-[acyl-carrier protein] <=> 1-acyl-sn-glycerol 3-phosphate + a 2,3,4-saturated fatty acyl-[acp] | intracellular | 2.3.1.51 | - | -
MNXR61131_i: acyl-ACP:1-acyl-sn-glycerol-3-phosphate 2-O-acyltransferase | a 1,2-diacylglycerol-3-phosphate + holo-[acyl-carrier protein] <=> 1-acyl-sn-glycerol 3-phosphate + acyl-[acyl-carrier protein] | intracellular | 2.3.1.51 | MetaCyc_GJN7_1423_MONOMER | -
MNXR61130_i: acyl-ACP:sn-glycerol-3-phosphate 1-O-acyltransferase | sn-glycerol 3-phosphate(2-) + acyl-[acyl-carrier protein] <=> 1-acyl-sn-glycerol 3-phosphate + holo-[acyl-carrier protein] | intracellular | 2.3.1.15 | MetaCyc_GJN7_1411_MONOMER | -
MNXR37931_i | a cis-Δ3-decenoyl-[acp] + a malonyl-[acp] <=> a 3-oxo-cis-Δ5-dodecenoyl-[acp] + CO(2) + holo-[acyl-carrier protein] | intracellular | - | MetaCyc_GJN7_787_MONOMER or MetaCyc_GJN7_1821_MONOMER | -
MNXR24130_i | H(+) + a 3-oxo-cis-Δ5-dodecenoyl-[acp] + NADPH <=> a 3R-hydroxy cis Δ5-dodecenoyl-[acp] + NADP(+) | intracellular | 1.1.1.100 | MetaCyc_GJN7_1819_MONOMER | -
MNXR24131_i | a trans-Δ3-cis-Δ5-dodecenoyl-[acp] + H2O <=> a 3R-hydroxy cis Δ5-dodecenoyl-[acp] | intracellular | 4.2.1.59 | - | -
MNXR23894_i | H(+) + a cis-vaccen-2-enoyl-[acp] + NADPH <=> a cis-vaccenoyl-[acp] + NADP(+) | intracellular | - | - | -
MNXR37890_i | H(+) + cis-vaccenate + holo-[acyl-carrier protein] <=> a cis-vaccenoyl-[acp] + H2O | intracellular | 3.1.2.14 | - | -
MNXR64075_i | H(+) + a cis,cis-delta11,23-3-oxo-C42:2-[acp] + NADPH <=> a cis,cis-delta11,23-3-hydroxyC42:2-[acp] + NADP(+) | intracellular | 1.1.1.100 | MetaCyc_GJN7_1819_MONOMER | -
MNXR5632_i | H(+) + oxalatosuccinate(3-) + NADPH <=> D-threo-isocitrate(3-) + NADP(+) | intracellular | 1.1.1.-, 1.1.1.42 | - | -
MNXR3069_i | D-threo-isocitrate(3-) + NADP(+) <=> CO(2) + 2-oxoglutarate + NADPH | intracellular | 1.1.1.42 | - | -
MNXR595_i: 2-Oxoglutarate dehydrogenase complex | CoA + 2-oxoglutarate + NAD(+) <=> NADH(2-) + CO(2) + succinyl-CoA(5-) | intracellular | 1.2.1.52, 1.2.4.2, 1.8.1.4, 2.3.1.61 | HIBPF05790 or HIBPF05800 or HIBPF06070 | -
MNXR48458_i: 2-oxoglutarate:[dihydrolipoyllysine-residue succinyltransferase]-lipoyllysine 2-oxidoreductase (decarboxylating, acceptor-succinylating) | 2 H(+) + 2-oxoglutarate + Enzyme N6-(lipoyl)lysine <=> CO(2) + [Dihydrolipoyllysine-residue succinyltransferase] S-succinyldihydrolipoyllysine | intracellular | 1.2.4.2 | HIBPF05790 or HIBPF05800 or HIBPF06070 | -
MNXR5662_i: RXN-13158.c | NAD(+) + (2R,3S)-3-isopropylmalate(2-) <=> NADH(2-) + CO(2) + 4-methyl-2-oxopentanoate | intracellular | 1.1.1.85 | HIBPF12610 or MetaCyc_GJN7_1152_MONOMER | -
MNXR24531_i | CoA + CO(2) + a 3-oxo-behenoyl-[acp] <=> icosanoyl-CoA(4-) + a malonyl-[acp] | intracellular | 2.3.1.41 | MetaCyc_GJN7_787_MONOMER or MetaCyc_GJN7_1821_MONOMER | -
MNXR36778_i | a 3-oxo-cis-vaccenoyl-[acp] + CO(2) + holo-[acyl-carrier protein] <=> a palmitoleoyl-[acp] + a malonyl-[acp] | intracellular | 2.3.1.179 | - | -
MNXR20971_i | H(+) + a trans-Δ3-cis-Δ9-hexadecenoyl-[acp] + NADPH <=> NADP(+) + a palmitoleoyl-[acp] | intracellular | 1.3.1.10 | MetaCyc_GJN7_401_MONOMER | -
MNXR37888_i | H2O + a palmitoleoyl-[acp] <=> H(+) + holo-[acyl-carrier protein] + palmitoleate | intracellular | 3.1.2.14 | - | -
MNXR62017_i | H(+) + holo-[acyl-carrier protein] + malonyl-CoA <=> CoA + a malonyl-[acp] | intracellular | 2.3.1.39 | MetaCyc_GJN7_1820_MONOMER | -
RXN3O-1803 | a palmitoyl-[acp] + a malonyl-[acp] <=> a 3-oxo-stearoyl-[acp] + CO(2) + holo-[acyl-carrier protein] | intracellular | - | - | -
MNXR23932_i | H(+) + a 3-oxo-stearoyl-[acp] + NADPH <=> a (R)-3-hydroxystearoyl-[acp] + NADP(+) | intracellular | 1.1.1.100 | - | -
MNXR23933_i | a trans-octadec-2-enoyl-[acp] + H2O <=> a (R)-3-hydroxystearoyl-[acp] | intracellular | 4.2.1.59 | - | -
MNXR23874_i | H(+) + NADPH + a 3-oxo-dodecanoyl-[acp] <=> a (R)-3-hydroxydodecanoyl-[acp] + NADP(+) | intracellular | 1.1.1.100 | MetaCyc_GJN7_1819_MONOMER | -
MNXR64058_i | H(+) + a cis,cis-delta5,17-3-oxo-C36:2-[acp] + NADPH <=> a cis,cis-delta5,17-3-hydroxyC36:2[acp] + NADP(+) | intracellular | 1.1.1.100 | MetaCyc_GJN7_1819_MONOMER | -
MNXR64025_i | H(+) + a cis,cis-delta17,35-3-oxo-C54:2-[acp] + NADPH <=> a cis,cis-delta17,35-3-hydroxyC54:2-[acp] + NADP(+) | intracellular | 1.1.1.100 | MetaCyc_GJN7_1819_MONOMER | -
MNXR23871_i | H(+) + NADPH + a 3-oxo-decanoyl-[acp] <=> NADP(+) + an (R)-3-hydroxydecanoyl-[acp] | intracellular | 1.1.1.100 | MetaCyc_GJN7_1819_MONOMER | -
MNXR20342_i | H2O + a trans-Δ2-decenoyl-[acp] <=> an (R)-3-hydroxydecanoyl-[acp] | intracellular | 4.2.1.59 | MetaCyc_GJN7_735_MONOMER | -
MNXR64037_i | H(+) + a cis,cis-delta9,21-3-oxo-C40:2-[acp] + NADPH <=> a cis,cis-delta9,21-3-hydroxyC40:2-[acp] + NADP(+) | intracellular | 1.1.1.100 | MetaCyc_GJN7_1819_MONOMER | -
MNXR23868_i | H(+) + NADPH + a 3-oxo-octanoyl-[acp] <=> a (R)-3-hydroxyoctanoyl-[acp] + NADP(+) | intracellular | 1.1.1.100 | MetaCyc_GJN7_1819_MONOMER | -
MNXR24442_i | NADPH + a 3-oxo-behenoyl-[acp] <=> NADP(+) + a (R)-3-hydroxybehenoyl-[acp] | intracellular | 1.1.1.100 | MetaCyc_GJN7_1819_MONOMER | -
MNXR64011_i | H(+) + a cis,cis-delta13,31-3-oxo-C50:2-[acp] + NADPH <=> a cis,cis-delta13,31-3-hydroxy C50:2-[acp] + NADP(+) | intracellular | 1.1.1.100 | MetaCyc_GJN7_1819_MONOMER | -
MNXR23878_i | H(+) + NADPH + a 3-oxo-myristoyl-[acp] <=> NADP(+) + an (3R)-3-hydroxymyristoyl-[acp] | intracellular | 1.1.1.100 | MetaCyc_GJN7_1819_MONOMER | -
MNXR38093_i | H(+) + UDP-2,3-bis(3-hydroxytetradecanoyl)-D-glucosamine(2-) + holo-[acyl-carrier protein] <=> UDP-3-O-[(3R)-3-hydroxytetradecanoyl]-D-glucosamine(1-) + an (3R)-3-hydroxymyristoyl-[acp] | intracellular | 2.3.1.191 | MetaCyc_GJN7_1253_MONOMER | -
MNXR23879_i | H2O + a trans tetradec-2-enoyl-[acp] <=> an (3R)-3-hydroxymyristoyl-[acp] | intracellular | 4.2.1.59 | MetaCyc_GJN7_1103_MONOMER | -
MNXR38095_i | UDP-N-acetyl-alpha-D-glucosamine(2-) + an (3R)-3-hydroxymyristoyl-[acp] <=> UDP-3-O-[(3R)-3-hydroxytetradecanoyl]-N-acetyl-alpha-D-glucosamine + holo-[acyl-carrier protein] | intracellular | 2.3.1.129 | - | -
MNXR37414_i | H(+) + a pimelyl-[acp] + L-alanine zwitterion <=> 8-amino-7-oxononanoic acid zwitterion + CO(2) + holo-[acyl-carrier protein] | intracellular | 2.3.1.47 | MetaCyc_GJN7_805_MONOMER | -
MNXR63989_i | an octanoyl-[acp] + lipoylprotein <=> a [lipoyl-carrier protein] N6-octanoyl-L-lysine + holo-[acyl-carrier protein] | intracellular | 2.3.1.181 | MetaCyc_GJN7_29_MONOMER | -
MNXR63990_i | 2 5'-deoxyadenosine + 2 L-methionine zwitterion + a [lipoyl-carrier protein] N6-lipoyl-L-lysine <=> 2 S-adenosyl-L-methionine + a [lipoyl-carrier protein] N6-octanoyl-L-lysine + 2 hydrogen sulfide | intracellular | 2.8.1.8 | MetaCyc_GJN7_28_MONOMER | -
MNXR63877_i | ATP + octanoate + lipoylprotein <=> diphosphate(3-) + AMP + a [lipoyl-carrier protein] N6-octanoyl-L-lysine | intracellular | - | - | -
MNXR14612_i | diphosphate(3-) + RNA <=> RNA + ribonucleoside triphosphate | intracellular | 2.7.7.48, 2.7.7.6 | MetaCyc_GJN7_1360_MONOMER or MetaCyc_GJN7_1662_MONOMER or MetaCyc_GJN7_1663_MONOMER | -
MNXR17217_i | RNA + ribonucleoside diphosphate <=> RNA + phosphate | intracellular | 2.7.7.56, 2.7.7.8 | MetaCyc_GJN7_205_MONOMER or MetaCyc_GJN7_913_MONOMER or MetaCyc_GJN7_161_MONOMER | -
MNXR61660_i | RNA + H2O <=> a 3' phosphooligonucleotide + nucleoside 3'-phosphate | intracellular | 3.1.27.1, 3.1.27.5 | MetaCyc_GJN7_255_MONOMER or MetaCyc_GJN7_636_MONOMER or MetaCyc_GJN7_1651_MONOMER | -
MNXR56468_i: Nucleoside-2',3'-cyclic-phosphate 3'-nucleotidohydrolase | H2O + a nucleoside 2',3'-cyclic phosphate <=> H(+) + nucleoside 3'-phosphate | intracellular | 3.1.4.16 | MetaCyc_GJN7_1589_MONOMER | -
MNXR8314_i: ATP:nucleoside-diphosphate phosphotransferase | H(+) + ATP + ribonucleoside diphosphate <=> ribonucleoside triphosphate + ADP | intracellular | 2.7.4.6 | MetaCyc_GJN7_1291_MONOMER | -
MNXR20434_i | ATP + a glutamine synthase <=> diphosphate(3-) + adenylyl-glutamine synthase | intracellular | 2.7.7.42 | MetaCyc_GJN7_63_MONOMER | -
MNXR63932_i | H(+) + a 1,2-diacylglycerol-3-phosphate + CTP(3-) <=> diphosphate(3-) + a CDP-2,3,4-saturated-diacylglycerol | intracellular | 2.7.7.41 | MetaCyc_GJN7_1249_MONOMER | -
MNXR9544_i | diphosphate(3-) + precursor Z <=> GTP | intracellular | 4.1.99.18 | MetaCyc_GJN7_510_MONOMER | -
MNXR64146_i | diphosphate(3-) + AMP + a (R)-2-hydroxy straight chain 2,3,4-saturated fatty acyl CoA <=> CoA + ATP + a (R)-2-hydroxy straight chain 2,3,4-saturated fatty acid | intracellular | 6.2.1.- | - | -
MNXR20784_i | H(+) + canavaninosuccinate + diphosphate(3-) + AMP <=> O-ureidohomoserine + ATP + L-aspartate(1-) | intracellular | 6.3.4.5 | MetaCyc_GJN7_408_MONOMER | -
MNXR63945_i | H(+) + diphosphate(3-) + GTP <=> H(+) + guanosine 3'-diphosphate 5'-triphosphate + H2O | intracellular | 3.1.7.2 | MetaCyc_GJN7_270_MONOMER | -
MNXR55232_i | 2-Amino-4-hydroxy-6-hydroxymethyl-7,8-dihydropteridine diphosphate + 4-(β-D-ribofuranosyl)aminobenzene-5'-phosphate <=> 2 H(+) + diphosphate(3-) + 7,8-H2pterin-6-yl-methyl-4-(β-D-ribofuranosyl)aminobenzene 5'-phosphate | intracellular | - | MetaCyc_GJN7_727_MONOMER | -
MNXR59141_i: Deoxynucleoside triphosphate:DNA deoxynucleotidyltransferase | 2'-deoxyribonucleoside triphosphate + DNA <=> diphosphate(3-) + DNA | intracellular | 2.7.7.31, 2.7.7.49, 2.7.7.7 | MetaCyc_GJN7_679_MONOMER or MetaCyc_GJN7_1147_MONOMER or MetaCyc_GJN7_1245_MONOMER or MetaCyc_GJN7_1306_MONOMER or MetaCyc_GJN7_1417_MONOMER or MetaCyc_GJN7_1718_MONOMER or MetaCyc_GJN7_1801_MONOMER | -
MNXR61646_i | H2O + DNA <=> a double stranded DNA with 5'-terminal phosphate | intracellular | 3.1.21.4, 3.1.21.5 | MetaCyc_GJN7_657_MONOMER | -
MNXR36856_i | ATP + DNA <=> ADP + a double stranded DNA with 5'-terminal phosphate + phosphate | intracellular | 3.1.21.3 | MetaCyc_GJN7_614_MONOMER | -
MNXR36846_i | DNA <=> DNA + a nucleoside monophosphate | intracellular | 3.1.11.2 | MetaCyc_GJN7_43_MONOMER | -
MNXR61639_i | H2O + oligonucleotide <=> a nucleoside monophosphate | intracellular | 3.1.13.3 | MetaCyc_GJN7_417_MONOMER | -
MNXR38004_i | a nucleoside monophosphate <=> mutated tRNA | intracellular | 3.1.13.1 | MetaCyc_GJN7_402_MONOMER | -
MNXR37944_i | a tRNA precursor with a 5' extension and a long 3' trailer <=> a tRNA precursor with a 5' extension + a nucleoside monophosphate | intracellular | 3.1.13.1 | MetaCyc_GJN7_402_MONOMER | -
MNXR37999_i | ribonucleoside diphosphate + a tRNA precursor with a 5' extension <=> a tRNA precursor with a 5' extension and a short 3' extension + phosphate | intracellular | 2.7.7.56 | MetaCyc_GJN7_205_MONOMER or MetaCyc_GJN7_913_MONOMER | -
MNXR19665_i | a tRNA precursor with a 5' extension and a short 3' extension <=> a single-stranded RNA + a tRNA precursor with a short 3' extension | intracellular | 3.1.26.5 | MetaCyc_GJN7_255_MONOMER or MetaCyc_GJN7_636_MONOMER or MetaCyc_GJN7_1141_MONOMER | -
MNXR19661_i | RNase E degradation substrate mRNA <=> a single-stranded RNA | intracellular | 3.1.26.12 | MetaCyc_GJN7_255_MONOMER or MetaCyc_GJN7_636_MONOMER | -
MNXR24321_i | RNase E mRNA processing substrate <=> RNase E processing product mRNA + a single-stranded RNA | intracellular | 3.1.26.12 | MetaCyc_GJN7_255_MONOMER or MetaCyc_GJN7_636_MONOMER | -
MNXR24322_i | 5S rRNA + 2 a single-stranded RNA <=> 9S rRNA | intracellular | 3.1.26.12 | MetaCyc_GJN7_255_MONOMER or MetaCyc_GJN7_636_MONOMER | -
MNXR19663_i | RNase III mRNA processing substrate <=> RNase III processing product mRNA + 2 a single-stranded RNA | intracellular | 3.1.26.3 | MetaCyc_GJN7_12_MONOMER or MetaCyc_GJN7_255_MONOMER or MetaCyc_GJN7_636_MONOMER | -
MNXR24308_i | a tRNA precursor with a 5' extension <=> a single-stranded RNA + an uncharged tRNA | intracellular | 3.1.26.5 | MetaCyc_GJN7_255_MONOMER or MetaCyc_GJN7_636_MONOMER | -
MNXR24323_i | RNase G degradation substrate mRNA <=> 2 a single-stranded RNA | intracellular | 3.1.26.12 | MetaCyc_GJN7_255_MONOMER or MetaCyc_GJN7_636_MONOMER | -
MNXR38000_i | ribonucleoside diphosphate + an uncharged tRNA <=> a tRNA precursor with a short 3' extension + phosphate | intracellular | 2.7.7.56 | MetaCyc_GJN7_205_MONOMER or MetaCyc_GJN7_913_MONOMER | -
MNXR38002_i | a tRNA precursor with a short 3' extension <=> an uncharged tRNA + a nucleoside monophosphate | intracellular | 3.1.13.5 | MetaCyc_GJN7_1780_MONOMER | -
MNXR61670_i | H2O + oligonucleotide <=> a nucleoside monophosphate + oligonucleotide | intracellular | 3.1.4.1 | MetaCyc_GJN7_659_MONOMER | -
MNXR61634_i | H2O + DNA <=> DNA + a nucleoside monophosphate | intracellular | 3.1.11.1 | MetaCyc_GJN7_659_MONOMER | -
MNXR36848_i | a nucleoside monophosphate <=> RNase II degradation substrate mRNA | intracellular | 3.1.13.1 | MetaCyc_GJN7_255_MONOMER or MetaCyc_GJN7_402_MONOMER or MetaCyc_GJN7_636_MONOMER | -
MNXR37998_i | a tRNA precursor with a 5' extension and a long 3' trailer <=> a tRNA precursor with a 5' extension and a short 3' extension + a nucleoside monophosphate | intracellular | 3.1.13.1 | MetaCyc_GJN7_255_MONOMER or MetaCyc_GJN7_402_MONOMER or MetaCyc_GJN7_636_MONOMER | -
MNXR24313_i | a polycistronic tRNA precursor <=> a tRNA precursor with a 5' extension and a short 3' extension + a polycistronic tRNA precursor | intracellular | 3.1.26.12 | MetaCyc_GJN7_255_MONOMER or MetaCyc_GJN7_636_MONOMER | -
MNXR38001_i | a tRNA precursor with a 5' extension and a short 3' extension <=> a tRNA precursor with a 5' extension + a nucleoside monophosphate | intracellular | 3.1.13.5 | MetaCyc_GJN7_1780_MONOMER | -
MNXR61640_i | a nucleoside monophosphate + polynucleotide <=> a tRNA precursor | intracellular | 3.1.13.5 | MetaCyc_GJN7_1780_MONOMER | -
MNXR61637_i | H2O + single-stranded DNA <=> a single-stranded oligodeoxyribonucleotide + a nucleoside monophosphate | intracellular | 3.1.11.6 | MetaCyc_GJN7_701_MONOMER or MetaCyc_GJN7_1774_MONOMER | -
MNXR24306_i | a polycistronic tRNA precursor <=> a polycistronic tRNA precursor + a tRNA precursor with a 5' extension and a long 3' trailer | intracellular | 3.1.26.12 | MetaCyc_GJN7_255_MONOMER or MetaCyc_GJN7_636_MONOMER | -
MNXR36914_i | DNA + 2,6-diamino-5-formamido-4-hydroxypyrimidine <=> a DNA containing ring-opened 7-methylguanine + H2O | intracellular | 3.2.2.23 | MetaCyc_GJN7_1217_MONOMER | -
MNXR61647_i | H2O + DNA <=> a 5'-phospho terminated DNA + a 3'-hydroxy terminated DNA | intracellular | 3.1.21.7 | MetaCyc_GJN7_73_MONOMER or MetaCyc_GJN7_520_MONOMER or MetaCyc_GJN7_1719_MONOMER | -
MNXR4373_i: diphosphate phosphohydrolase | H(+) + 2 phosphate <=> diphosphate(3-) + H2O | intracellular | 3.6.1.1 | MetaCyc_GJN7_1792_MONOMER | -
MNXR55353_i | diphosphate(3-) + (Z)-15-tetracosenoyl-CoA + AMP <=> CoA + ATP + nervonate | intracellular | 6.2.1.3 | MetaCyc_GJN7_2_MONOMER or MetaCyc_GJN7_1781_MONOMER | -
RXN66-484 | pristanate + CoA + ATP <=> pristanoyl-CoA + diphosphate(3-) + AMP | intracellular | - | MetaCyc_GJN7_2_MONOMER or MetaCyc_GJN7_1781_MONOMER | -
RXN66-480 | phytenate: C20H37O2 + ATP + CoA <=> phytenoyl-CoA: C41H68N7O17P3S + AMP + diphosphate(3-) | intracellular | - | MetaCyc_GJN7_2_MONOMER or MetaCyc_GJN7_1781_MONOMER | -
MNXR2041_i | diphosphate(3-) + AMP + octanoyl-CoA(4-) <=> CoA + ATP + octanoate | intracellular | 6.2.1.2, 6.2.1.3 | MetaCyc_GJN7_2_MONOMER or MetaCyc_GJN7_1781_MONOMER | -
MNXR64149_i | diphosphate(3-) + AMP + a straight chain 2,3,4-saturated fatty acyl CoA <=> CoA + ATP + a straight chain 2,3,4-saturated fatty acid | intracellular | 6.2.1.- | MetaCyc_GJN7_2_MONOMER or MetaCyc_GJN7_1781_MONOMER | -
MNXR2010_i | diphosphate(3-) + AMP + oleoyl-CoA(4-) <=> CoA + ATP + oleate | intracellular | 6.2.1.3 | MetaCyc_GJN7_2_MONOMER or MetaCyc_GJN7_1781_MONOMER | -
MNXR22988_i | diphosphate(3-) + AMP + acyl-CoA <=> CoA + ATP + oleate | intracellular | 6.2.1.3 | MetaCyc_GJN7_2_MONOMER or MetaCyc_GJN7_1781_MONOMER | -
MNXR62726_i | diphosphate(3-) + AMP + eicosapentaenoyl-CoA <=> CoA + all-cis-5,8,11,14,17-icosapentaenoate + ATP | intracellular | 6.2.1.3 | MetaCyc_GJN7_2_MONOMER or MetaCyc_GJN7_1781_MONOMER | -
MNXR24017_i | diphosphate(3-) + a carboxy-adenylated-[ThiS sulfur-carrier protein] <=> a ThiS sulfur-carrier protein + ATP | intracellular | 2.7.7.73 | - | -
MNXR24802_i | 2-iminoacetate + 1-deoxy-D-xylulose 5-phosphate(2-) + a thiocarboxy-adenylated-[ThiS-Protein] <=> a ThiS sulfur-carrier protein + 2 H2O + (R,Z)- 2-(2-carboxy-4-methylthiazol-5(2H)-ylidene)ethyl phosphate | intracellular | 2.8.1.10 | - | -
MNXR62641_i | 2 H(+) + 2-Methyl-4-amino-5-hydroxymethylpyrimidine diphosphate + (R,Z)- 2-(2-carboxy-4-methylthiazol-5(2H)-ylidene)ethyl phosphate <=> diphosphate(3-) + CO(2) + thiamine(1+) monophosphate(2-) | intracellular | 2.5.1.3 | - | -
MNXR4004_i: 2-Oxoglutarate carboxy-lyase | H(+) + 2-oxoglutarate <=> CO(2) + 4-oxobutanoate | intracellular | 4.1.1.71 | MetaCyc_GJN7_522_MONOMER | -
MNXR19607_i | 2 H(+) + a [2-oxoglutarate dehydrogenase E2 protein] N6-lipoyl-L-lysine + 2-oxoglutarate <=> a [2-oxoglutarate dehydrogenase E2 protein] N6-S-succinyldihydrolipoyl-L-lysine + CO(2) | intracellular | 1.2.4.2 | MetaCyc_GJN7_522_MONOMER or MetaCyc_GJN7_1211_MONOMER | -
MNXR63852_i | H(+) + a [2-oxoglutarate dehydrogenase E2 protein] N6-dihydrolipoyl-L-lysine + succinyl-CoA <=> CoA + a [2-oxoglutarate dehydrogenase E2 protein] N6-S-succinyldihydrolipoyl-L-lysine | intracellular | 2.3.1.61 | - | -
MNXR4550_i: pyruvate carboxy-lyase (acetaldehyde-forming) | H(+) + pyruvate <=> CO(2) + acetaldehyde | intracellular | 4.1.1.1, 4.1.1.7, 4.1.1.72, 4.1.1.74, 4.1.1.82 | MetaCyc_GJN7_1211_MONOMER | -
MNXR63891_i | 2-amino-3-hydroxybutanoic acid <=> glycine + acetaldehyde | intracellular | 4.1.2.5 | MetaCyc_GJN7_1278_MONOMER | -
MNXR1047_i | 2 H2O + acetaldehyde <=> hydrogen peroxide + ethanol | intracellular | 1.11.1.6 | MetaCyc_GJN7_1235_MONOMER | -
MNXR8202_i: fluoroacetaldehyde:L-threonine aldehydetransferase | 4-fluoro-L-threonine zwitterion + acetaldehyde <=> L-threonine zwitterion + fluoroacetaldehyde | intracellular | 2.2.1.8 | - | -
MNXR8037_i: fluoroacetaldehyde:NAD+ oxidoreductase | H2O + fluoroacetaldehyde + NAD(+) <=> 2 H(+) + NADH(2-) + fluoroacetate | intracellular | 1.2.1.69 | - | -
RXN0-7024 | (-)-ureidoglycolate + NAD(+) <=> oxalurate + NADH(2-) + H(+) | intracellular | - | - | -
MNXR22348_i | NADH(2-) + H2O <=> (6S)-6beta-hydroxy-1,4,5,6-tetrahydronicotinamide adenine dinucleotide | intracellular | - | - | -
MNXR56671_i: acyl-[acyl-carrier-protein]:NAD+ oxidoreductase | H(+) + NADH(2-) + a trans-2-enoyl-[acyl-carrier protein] <=> NAD(+) + acyl-[acyl-carrier protein] | intracellular | 1.3.1.9 | MetaCyc_GJN7_401_MONOMER | -
MNXR56664_i: Acyl-[acyl-carrier protein]:NADP+ oxidoreductase | H(+) + a trans-2-enoyl-[acyl-carrier protein] + NADPH <=> NADP(+) + acyl-[acyl-carrier protein] | intracellular | 1.3.1.10, 1.3.1.39 | MetaCyc_GJN7_401_MONOMER | -
RXN-13835 | acyl-[acyl-carrier protein] + a reduced flavodoxin + dioxygen <=> a 7-hydroxy-long-chain acyl-[acp]: + an oxidized flavodoxin + H2O | intracellular | - | - | -
MNXR24365_i | H2O + dATP + an oxidized flavodoxin <=> ATP + a reduced flavodoxin | intracellular | - | - | -
RXN-13837 | 7-oxoheptanoyl-[acyl-carrier-protein]: + an oxidized flavodoxin + H2O <=> a pimelyl-[acp] + a reduced flavodoxin + H(+) | intracellular | - | - | -
MNXR21513_i | H(+) + a pimelyl-[acp] + methanol <=> a pimelyl-[acp] methyl ester + H2O | intracellular | 3.1.1.85 | - | -
MNXR21512_i | H(+) + an enoylpimelyl-[acp] methyl ester + NADPH <=> a pimelyl-[acp] methyl ester + NADP(+) | intracellular | 1.3.1.10 | MetaCyc_GJN7_401_MONOMER | -
MNXR64052_i | H(+) + a cis-delta7-3-oxo-C26:1-[acp] + NADPH <=> a cis-delta7-3-hydroxyC26:1-[acp] + NADP(+) | intracellular | 1.1.1.100 | MetaCyc_GJN7_1819_MONOMER | -
MNXR64073_i | H(+) + a cis,cis-delta9,27-3-oxo-C46:2-[acp] + NADPH <=> a cis,cis-delta9,27-3-hydroxyC46:2-[acp] + NADP(+) | intracellular | 1.1.1.100 | MetaCyc_GJN7_1819_MONOMER | -
MNXR64065_i | H(+) + a cis,cis-delta15,27-3-oxo-C46:2-[acp] + NADPH <=> a cis,cis-delta15,27-3-hydroxyC46:2-[acp] + NADP(+) | intracellular | 1.1.1.100 | MetaCyc_GJN7_1819_MONOMER | -
MNXR64059_i | H(+) + a cis,cis-delta19,37-3-oxo-C56:2-[acp] + NADPH <=> a cis,cis-delta19,37-3-hydroxy-C56:2-[acp] + NADP(+) | intracellular | 1.1.1.100 | MetaCyc_GJN7_1819_MONOMER | -
MNXR64051_i | H(+) + a cis-delta15-3-oxo-C34:1-[acp] + NADPH <=> a cis-delta15-3-hydroxyC34:1-[acp] + NADP(+) | intracellular | 1.1.1.100 | MetaCyc_GJN7_1819_MONOMER | -
MNXR64039_i | H(+) + a cis-delta13-3-oxo-C32:1-[acp] + NADPH <=> a cis-delta13-3-hydroxyC32:1-[acp] + NADP(+) | intracellular | 1.1.1.100 | MetaCyc_GJN7_1819_MONOMER | -
MNXR23888_i | H(+) + a 3-oxo-petroslinoyl-[acp] + NADPH <=> a (R)-3-hydroxypetroselinoyl-[acp] + NADP(+) | intracellular | 1.1.1.100 | MetaCyc_GJN7_1819_MONOMER | -
MNXR21506_i | H(+) + a 3-oxo-glutaryl-[acp] methyl ester + NADPH <=> a 3R-hydroxyglutaryl-[acp] methyl ester + NADP(+) | intracellular | 1.1.1.100 | MetaCyc_GJN7_1819_MONOMER | -
MNXR21507_i | a 3R-hydroxyglutaryl-[acp] methyl ester <=> an enoylglutaryl-[acp] methyl ester + H2O | intracellular | 4.2.1.59 | - | -
MNXR21508_i | H(+) + an enoylglutaryl-[acp] methyl ester + NADPH <=> a glutaryl-[acp] methyl ester + NADP(+) | intracellular | 1.3.1.10 | MetaCyc_GJN7_401_MONOMER | -
MNXR37413_i | a 3-oxo-pimelyl-[acp] methyl ester + CO(2) + holo-[acyl-carrier protein] <=> a glutaryl-[acp] methyl ester + a malonyl-[acp] | intracellular | 2.3.1.41 | - | -
MNXR37315_i | a 3-oxo-cis-Δ7-tetradecenoyl-[acp] + CO(2) + holo-[acyl-carrier protein] <=> a cis-Δ5-dodecenoyl-[acp] + a malonyl-[acp] | intracellular | 2.3.1.41 | - | -
MNXR24132_i | H(+) + a trans-Δ3-cis-Δ5-dodecenoyl-[acp] + NADPH <=> a cis-Δ5-dodecenoyl-[acp] + NADP(+) | intracellular | 1.3.1.10 | MetaCyc_GJN7_401_MONOMER | -
MNXR64079_i | H(+) + a cis,cis-delta17,29-3-oxo-C48:2-[acp] + NADPH <=> a cis,cis-delta17,29-3-hydroxyC48:2-[acp] + NADP(+) | intracellular | 1.1.1.100 | MetaCyc_GJN7_1819_MONOMER | -
MNXR64035_i | H(+) + a cis-delta9-3-oxo-C28:1-[acp] + NADPH <=> a cis-delta9-3-hydroxyC28:1-[acp] + NADP(+) | intracellular | 1.1.1.100 | MetaCyc_GJN7_1819_MONOMER | -
MNXR64021_i | H(+) + a cis-delta11-3-oxo-C30:1-[acp] + NADPH <=> a cis-delta11-3-hydroxyC30:1-[acp] + NADP(+) | intracellular | 1.1.1.100 | MetaCyc_GJN7_1819_MONOMER | -
MNXR23882_i | H(+) + NADPH + a 3-oxo-palmitoyl-[acp] <=> an (R)-3-hydroxypalmitoyl-[acp] + NADP(+) | intracellular | 1.1.1.100 | MetaCyc_GJN7_1819_MONOMER | -
MNXR64043_i | H(+) + a cis-delta21-3-oxo-C40:1-[acp] + NADPH <=> a cis-delta21-3-hydroxyC40:1-[acp] + NADP(+) | intracellular | 1.1.1.100 | MetaCyc_GJN7_1819_MONOMER | -
MNXR64012_i | H(+) + a cis-delta19-3-oxo-C38:1-[acp] + NADPH <=> a cis-delta19-3-hydroxyC38:1-[acp] + NADP(+) | intracellular | 1.1.1.100 | MetaCyc_GJN7_1819_MONOMER | -
MNXR64031_i | H(+) + a cis,cis-delta13,25-3-oxo-C44:2-[acp] + NADPH <=> a cis,cis-delta13,25-3-hydroxyC44:2-[acp] + NADP(+) | intracellular | 1.1.1.100 | MetaCyc_GJN7_1819_MONOMER | -
MNXR23892_i | H(+) + a 3-oxo-cis-vaccenoyl-[acp] + NADPH <=> a (R)-3-hydroxy-cis-vaccenoyl-[acp] + NADP(+) | intracellular | 1.1.1.100 | MetaCyc_GJN7_1819_MONOMER | -
MNXR23893_i | a (R)-3-hydroxy-cis-vaccenoyl-[acp] <=> a cis-vaccen-2-enoyl-[acp] + H2O | intracellular | 4.2.1.59 | - | -
MNXR20965_i | H(+) + a 3-oxo-cis-Δ7-tetradecenoyl-[acp] + NADPH <=> a 3R-hydroxy cis Δ7-tetradecenoyl-[acp] + NADP(+) | intracellular | 1.1.1.100 | MetaCyc_GJN7_1819_MONOMER | -
MNXR20966_i | a 3R-hydroxy cis Δ7-tetradecenoyl-[acp] <=> a trans-Δ3-cis-Δ7-tetradecenoyl-[acp] + H2O | intracellular | 4.2.1.59 | - | -
MNXR20967_i | H(+) + a trans-Δ3-cis-Δ7-tetradecenoyl-[acp] + NADPH <=> a cis-Δ7-tetradecenoyl-[acp] + NADP(+) | intracellular | 1.3.1.10 | MetaCyc_GJN7_401_MONOMER | -
MNXR37316_i | a 3-oxo-cis-Δ9-hexadecenoyl-[acp] + CO(2) + holo-[acyl-carrier protein] <=> a cis-Δ7-tetradecenoyl-[acp] + a malonyl-[acp] | intracellular | 2.3.1.41 | - | -
MNXR37885_i | CO(2) + a 3-oxo-palmitoyl-[acp] + holo-[acyl-carrier protein] <=> a myristoyl-[acp] + a malonyl-[acp] | intracellular | 2.3.1.41 | - | -
MNXR23953_i | H(+) + NADH(2-) + a trans tetradec-2-enoyl-[acp] <=> a myristoyl-[acp] + NAD(+) | intracellular | 1.3.1.9 | - | -
MNXR23880_i | H(+) + NADPH + a trans tetradec-2-enoyl-[acp] <=> NADP(+) + a myristoyl-[acp] | intracellular | 1.3.1.39 | - | -
MNXR37201_i | holo-[acyl-carrier protein] + Kdo2-lipid A(6-) <=> (KDO)2-(lauroyl)-lipid IVA + a myristoyl-[acp] | intracellular | 2.3.1.- | MetaCyc_GJN7_1863_MONOMER | -
MNXR37202_i | (KDO)2-(palmitoleoyl-myristoyl)-lipid A + holo-[acyl-carrier protein] <=> a myristoyl-[acp] + (KDO)2-(palmitoleoyl)-lipid IVA | intracellular | 2.3.1.- | MetaCyc_GJN7_1863_MONOMER | -
MNXR64091_i | H(+) + a cis,cis-delta19,31-3-oxo-C50:2-[acp] + NADPH <=> a cis,cis-delta19,31-3-hydroxyC50:2-[acp] + NADP(+) | intracellular | 1.1.1.100 | MetaCyc_GJN7_1819_MONOMER | -
MNXR64085_i | H(+) + a cis,cis-delta11,29-3-oxo-C48:2-[acp] + NADPH <=> a cis,cis-delta11,29-3-hydroxy C48:2-[acp] + NADP(+) | intracellular | 1.1.1.100 | MetaCyc_GJN7_1819_MONOMER | -
MNXR3146_i | H(+) + (S)-2-hydroxy-2-ethyl-3-oxobutanoate + NADPH <=> (2R,3R)-2,3-dihydroxy-3-methylpentanoate + NADP(+) | intracellular | 1.1.1.86 | MetaCyc_GJN7_1561_MONOMER | -
MNXR64074_i | H(+) + a cis,cis-delta21,39-3-oxo-C58:2-[acp] + NADPH <=> a cis,cis-delta21,39-3-hydroxyC58:2-[acp] + NADP(+) | intracellular | 1.1.1.100 | MetaCyc_GJN7_1819_MONOMER | -
RXN-14014 | (S)-2,3,4,5-tetrahydrodipicolinate(2-) + NADP(+) + H2O <=> (4S)-4-hydroxy-2,3,4,5-tetrahydro-(2S)-dipicolinate + NADPH + H(+) | intracellular | - | MetaCyc_GJN7_751_MONOMER | -
MNXR64040_i | H(+) + a cis,cis-delta7,19-3-oxo-C38:2-[acp] + NADPH <=> a cis,cis-delta7,19-3-hydroxyC38:2-[acp] + NADP(+) | intracellular | 1.1.1.100 | MetaCyc_GJN7_1819_MONOMER | -
MNXR21510_i | H(+) + a 3-oxo-pimelyl-[acp] methyl ester + NADPH <=> a 3R-hydroxypimelyl-[acp] methyl ester + NADP(+) | intracellular | 1.1.1.100 | MetaCyc_GJN7_1819_MONOMER | -
MNXR21511_i | a 3R-hydroxypimelyl-[acp] methyl ester <=> an enoylpimelyl-[acp] methyl ester + H2O | intracellular | 4.2.1.59 | - | -